irreversible_cochliobolus_maize_leaf_community (niazchebuet/mazie_CH): Reactions with no subsystem (part 149 of 174)
Organism: an organism or community that the file does not name
3767 reactions and 3447 genes.

3247. (rev) (MR00683[q]_REV)
   3-Oxo-Hexanoyl-Acps + CO2 + CoA -> Butanoyl-Acps + Malonyl-CoA  (q)
   Genes: GRMZM2G003190 or GRMZM2G012863 or GRMZM2G003190 or GRMZM2G168956 or GRMZM2G003190 or fae2 or GRMZM2G003190 or GRMZM2G111677 or GRMZM2G003190 or GRMZM5G854500 or GRMZM2G003190 or GRMZM2G151476 or GRMZM2G003190 or GRMZM2G152105 or GRMZM2G003190 or GRMZM2G104626 or GRMZM2G003190 or AC233893.1_FGP003 or GRMZM2G003190 or GRMZM2G036411 or GRMZM2G003190 or GRMZM2G060481 or GRMZM2G003190 or GRMZM2G393897 or GRMZM2G003190 or GRMZM2G108894 or GRMZM2G003190 or GRMZM2G072205 or GRMZM2G003190 or GRMZM2G135498 or GRMZM2G003190 or GRMZM2G168304 or GRMZM2G003190 or GRMZM2G160417 or GRMZM2G003190 or GRMZM2G156620 or GRMZM2G003190 or GRMZM2G477683 or GRMZM2G003190 or GRMZM2G007757 or GRMZM2G003190 or GRMZM2G569948 or GRMZM2G003190 or GRMZM5G894016 or GRMZM2G003190 or GRMZM2G003501 or GRMZM2G003190 or GRMZM2G062718 or GRMZM2G003190 or GRMZM2G409312 or GRMZM2G003190 or GRMZM2G022563 or GRMZM2G003190 or GRMZM2G124335 or GRMZM2G003190 or GRMZM2G445602 or GRMZM2G003190 or GRMZM2G164974 or GRMZM2G003190 or GRMZM2G149636 or GRMZM2G003190 or GRMZM2G003138 or GRMZM2G003190 or GRMZM2G063024 or GRMZM2G003190 or GRMZM2G380650 or GRMZM2G003190 or GRMZM2G167438 or GRMZM2G012863 or GRMZM2G168956 or GRMZM2G012863 or fae2 or GRMZM2G012863 or GRMZM2G111677 or GRMZM2G012863 or GRMZM5G854500 or GRMZM2G012863 or GRMZM2G151476 or GRMZM2G012863 or GRMZM2G152105 or GRMZM2G012863 or GRMZM2G104626 or GRMZM2G012863 or AC233893.1_FGP003 or GRMZM2G012863 or GRMZM2G036411 or GRMZM2G012863 or GRMZM2G060481 or GRMZM2G012863 or GRMZM2G393897 or GRMZM2G012863 or GRMZM2G108894 or GRMZM2G012863 or GRMZM2G072205 or GRMZM2G012863 or GRMZM2G135498 or GRMZM2G012863 or GRMZM2G168304 or GRMZM2G012863 or GRMZM2G160417 or GRMZM2G012863 or GRMZM2G156620 or GRMZM2G012863 or GRMZM2G477683 or GRMZM2G012863 or GRMZM2G007757 or GRMZM2G012863 or GRMZM2G569948 or GRMZM2G012863 or GRMZM5G894016 or GRMZM2G012863 or GRMZM2G003501 or GRMZM2G012863 or GRMZM2G062718 or GRMZM2G012863 or GRMZM2G409312 or GRMZM2G012863 or GRMZM2G022563 or GRMZM2G012863 or GRMZM2G124335 or GRMZM2G012863 or GRMZM2G445602 or GRMZM2G012863 or GRMZM2G164974 or GRMZM2G012863 or GRMZM2G149636 or GRMZM2G012863 or GRMZM2G003138 or GRMZM2G012863 or GRMZM2G063024 or GRMZM2G012863 or GRMZM2G380650 or GRMZM2G012863 or GRMZM2G167438 or GRMZM2G168956 or fae2 or GRMZM2G168956 or GRMZM2G111677 or GRMZM2G168956 or GRMZM5G854500 or GRMZM2G168956 or GRMZM2G151476 or GRMZM2G168956 or GRMZM2G152105 or GRMZM2G168956 or GRMZM2G104626 or GRMZM2G168956 or AC233893.1_FGP003 or GRMZM2G168956 or GRMZM2G036411 or GRMZM2G168956 or GRMZM2G060481 or GRMZM2G168956 or GRMZM2G393897 or GRMZM2G168956 or GRMZM2G108894 or GRMZM2G168956 or GRMZM2G072205 or GRMZM2G168956 or GRMZM2G135498 or GRMZM2G168956 or GRMZM2G168304 or GRMZM2G168956 or GRMZM2G160417 or GRMZM2G168956 or GRMZM2G156620 or GRMZM2G168956 or GRMZM2G477683 or GRMZM2G168956 or GRMZM2G007757 or GRMZM2G168956 or GRMZM2G569948 or GRMZM2G168956 or GRMZM5G894016 or GRMZM2G168956 or GRMZM2G003501 or GRMZM2G168956 or GRMZM2G062718 or GRMZM2G168956 or GRMZM2G409312 or GRMZM2G168956 or GRMZM2G022563 or GRMZM2G168956 or GRMZM2G124335 or GRMZM2G168956 or GRMZM2G445602 or GRMZM2G168956 or GRMZM2G164974 or GRMZM2G168956 or GRMZM2G149636 or GRMZM2G168956 or GRMZM2G003138 or GRMZM2G168956 or GRMZM2G063024 or GRMZM2G168956 or GRMZM2G380650 or GRMZM2G168956 or GRMZM2G167438 or fae2 or GRMZM2G111677 or fae2 or GRMZM5G854500 or fae2 or GRMZM2G151476 or fae2 or GRMZM2G152105 or fae2 or GRMZM2G104626 or fae2 or AC233893.1_FGP003 or fae2 or GRMZM2G036411 or fae2 or GRMZM2G060481 or fae2 or GRMZM2G393897 or fae2 or GRMZM2G108894 or fae2 or GRMZM2G072205 or fae2 or GRMZM2G135498 or fae2 or GRMZM2G168304 or fae2 or GRMZM2G160417 or fae2 or GRMZM2G156620 or fae2 or GRMZM2G477683 or fae2 or GRMZM2G007757 or fae2 or GRMZM2G569948 or fae2 or GRMZM5G894016 or fae2 or GRMZM2G003501 or fae2 or GRMZM2G062718 or fae2 or GRMZM2G409312 or fae2 or GRMZM2G022563 or fae2 or GRMZM2G124335 or fae2 or GRMZM2G445602 or fae2 or GRMZM2G164974 or fae2 or GRMZM2G149636 or fae2 or GRMZM2G003138 or fae2 or GRMZM2G063024 or fae2 or GRMZM2G380650 or fae2 or GRMZM2G167438 or GRMZM2G111677 or GRMZM5G854500 or GRMZM2G111677 or GRMZM2G151476 or GRMZM2G111677 or GRMZM2G152105 or GRMZM2G111677 or GRMZM2G104626 or GRMZM2G111677 or AC233893.1_FGP003 or GRMZM2G111677 or GRMZM2G036411 or GRMZM2G111677 or GRMZM2G060481 or GRMZM2G111677 or GRMZM2G393897 or GRMZM2G111677 or GRMZM2G108894 or GRMZM2G111677 or GRMZM2G072205 or GRMZM2G111677 or GRMZM2G135498 or GRMZM2G111677 or GRMZM2G168304 or GRMZM2G111677 or GRMZM2G160417 or GRMZM2G111677 or GRMZM2G156620 or GRMZM2G111677 or GRMZM2G477683 or GRMZM2G111677 or GRMZM2G007757 or GRMZM2G111677 or GRMZM2G569948 or GRMZM2G111677 or GRMZM5G894016 or GRMZM2G111677 or GRMZM2G003501 or GRMZM2G111677 or GRMZM2G062718 or GRMZM2G111677 or GRMZM2G409312 or GRMZM2G111677 or GRMZM2G022563 or GRMZM2G111677 or GRMZM2G124335 or GRMZM2G111677 or GRMZM2G445602 or GRMZM2G111677 or GRMZM2G164974 or GRMZM2G111677 or GRMZM2G149636 or GRMZM2G111677 or GRMZM2G003138 or GRMZM2G111677 or GRMZM2G063024 or GRMZM2G111677 or GRMZM2G380650 or GRMZM2G111677 or GRMZM2G167438 or GRMZM5G854500 or GRMZM2G151476 or GRMZM5G854500 or GRMZM2G152105 or GRMZM5G854500 or GRMZM2G104626 or GRMZM5G854500 or AC233893.1_FGP003 or GRMZM5G854500 or GRMZM2G036411 or GRMZM5G854500 or GRMZM2G060481 or GRMZM5G854500 or GRMZM2G393897 or GRMZM5G854500 or GRMZM2G108894 or GRMZM5G854500 or GRMZM2G072205 or GRMZM5G854500 or GRMZM2G135498 or GRMZM5G854500 or GRMZM2G168304 or GRMZM5G854500 or GRMZM2G160417 or GRMZM5G854500 or GRMZM2G156620 or GRMZM5G854500 or GRMZM2G477683 or GRMZM5G854500 or GRMZM2G007757 or GRMZM5G854500 or GRMZM2G569948 or GRMZM5G854500 or GRMZM5G894016 or GRMZM5G854500 or GRMZM2G003501 or GRMZM5G854500 or GRMZM2G062718 or GRMZM5G854500 or GRMZM2G409312 or GRMZM5G854500 or GRMZM2G022563 or GRMZM5G854500 or GRMZM2G124335 or GRMZM5G854500 or GRMZM2G445602 or GRMZM5G854500 or GRMZM2G164974 or GRMZM5G854500 or GRMZM2G149636 or GRMZM5G854500 or GRMZM2G003138 or GRMZM5G854500 or GRMZM2G063024 or GRMZM5G854500 or GRMZM2G380650 or GRMZM5G854500 or GRMZM2G167438 or GRMZM2G151476 or GRMZM2G152105 or GRMZM2G151476 or GRMZM2G104626 or GRMZM2G151476 or AC233893.1_FGP003 or GRMZM2G151476 or GRMZM2G036411 or GRMZM2G151476 or GRMZM2G060481 or GRMZM2G151476 or GRMZM2G393897 or GRMZM2G151476 or GRMZM2G108894 or GRMZM2G151476 or GRMZM2G072205 or GRMZM2G151476 or GRMZM2G135498 or GRMZM2G151476 or GRMZM2G168304 or GRMZM2G151476 or GRMZM2G160417 or GRMZM2G151476 or GRMZM2G156620 or GRMZM2G151476 or GRMZM2G477683 or GRMZM2G151476 or GRMZM2G007757 or GRMZM2G151476 or GRMZM2G569948 or GRMZM2G151476 or GRMZM5G894016 or GRMZM2G151476 or GRMZM2G003501 or GRMZM2G151476 or GRMZM2G062718 or GRMZM2G151476 or GRMZM2G409312 or GRMZM2G151476 or GRMZM2G022563 or GRMZM2G151476 or GRMZM2G124335 or GRMZM2G151476 or GRMZM2G445602 or GRMZM2G151476 or GRMZM2G164974 or GRMZM2G151476 or GRMZM2G149636 or GRMZM2G151476 or GRMZM2G003138 or GRMZM2G151476 or GRMZM2G063024 or GRMZM2G151476 or GRMZM2G380650 or GRMZM2G151476 or GRMZM2G167438 or GRMZM2G152105 or GRMZM2G104626 or GRMZM2G152105 or AC233893.1_FGP003 or GRMZM2G152105 or GRMZM2G036411 or GRMZM2G152105 or GRMZM2G060481 or GRMZM2G152105 or GRMZM2G393897 or GRMZM2G152105 or GRMZM2G108894 or GRMZM2G152105 or GRMZM2G072205 or GRMZM2G152105 or GRMZM2G135498 or GRMZM2G152105 or GRMZM2G168304 or GRMZM2G152105 or GRMZM2G160417 or GRMZM2G152105 or GRMZM2G156620 or GRMZM2G152105 or GRMZM2G477683 or GRMZM2G152105 or GRMZM2G007757 or GRMZM2G152105 or GRMZM2G569948 or GRMZM2G152105 or GRMZM5G894016 or GRMZM2G152105 or GRMZM2G003501 or GRMZM2G152105 or GRMZM2G062718 or GRMZM2G152105 or GRMZM2G409312 or GRMZM2G152105 or GRMZM2G022563 or GRMZM2G152105 or GRMZM2G124335 or GRMZM2G152105 or GRMZM2G445602 or GRMZM2G152105 or GRMZM2G164974 or GRMZM2G152105 or GRMZM2G149636 or GRMZM2G152105 or GRMZM2G003138 or GRMZM2G152105 or GRMZM2G063024 or GRMZM2G152105 or GRMZM2G380650 or GRMZM2G152105 or GRMZM2G167438 or GRMZM2G104626 or AC233893.1_FGP003 or GRMZM2G104626 or GRMZM2G036411 or GRMZM2G104626 or GRMZM2G060481 or GRMZM2G104626 or GRMZM2G393897 or GRMZM2G104626 or GRMZM2G108894 or GRMZM2G104626 or GRMZM2G072205 or GRMZM2G104626 or GRMZM2G135498 or GRMZM2G104626 or GRMZM2G168304 or GRMZM2G104626 or GRMZM2G160417 or GRMZM2G104626 or GRMZM2G156620 or GRMZM2G104626 or GRMZM2G477683 or GRMZM2G104626 or GRMZM2G007757 or GRMZM2G104626 or GRMZM2G569948 or GRMZM2G104626 or GRMZM5G894016 or GRMZM2G104626 or GRMZM2G003501 or GRMZM2G104626 or GRMZM2G062718 or GRMZM2G104626 or GRMZM2G409312 or GRMZM2G104626 or GRMZM2G022563 or GRMZM2G104626 or GRMZM2G124335 or GRMZM2G104626 or GRMZM2G445602 or GRMZM2G104626 or GRMZM2G164974 or GRMZM2G104626 or GRMZM2G149636 or GRMZM2G104626 or GRMZM2G003138 or GRMZM2G104626 or GRMZM2G063024 or GRMZM2G104626 or GRMZM2G380650 or GRMZM2G104626 or GRMZM2G167438 or AC233893.1_FGP003 or GRMZM2G036411 or AC233893.1_FGP003 or GRMZM2G060481 or AC233893.1_FGP003 or GRMZM2G393897 or AC233893.1_FGP003 or GRMZM2G108894 or AC233893.1_FGP003 or GRMZM2G072205 or AC233893.1_FGP003 or GRMZM2G135498 or AC233893.1_FGP003 or GRMZM2G168304 or AC233893.1_FGP003 or GRMZM2G160417 or AC233893.1_FGP003 or GRMZM2G156620 or AC233893.1_FGP003 or GRMZM2G477683 or AC233893.1_FGP003 or GRMZM2G007757 or AC233893.1_FGP003 or GRMZM2G569948 or AC233893.1_FGP003 or GRMZM5G894016 or AC233893.1_FGP003 or GRMZM2G003501 or AC233893.1_FGP003 or GRMZM2G062718 or AC233893.1_FGP003 or GRMZM2G409312 or AC233893.1_FGP003 or GRMZM2G022563 or AC233893.1_FGP003 or GRMZM2G124335 or AC233893.1_FGP003 or GRMZM2G445602 or AC233893.1_FGP003 or GRMZM2G164974 or AC233893.1_FGP003 or GRMZM2G149636 or AC233893.1_FGP003 or GRMZM2G003138 or AC233893.1_FGP003 or GRMZM2G063024 or AC233893.1_FGP003 or GRMZM2G380650 or AC233893.1_FGP003 or GRMZM2G167438 or GRMZM2G036411 or GRMZM2G060481 or GRMZM2G036411 or GRMZM2G393897 or GRMZM2G036411 or GRMZM2G108894 or GRMZM2G036411 or GRMZM2G072205 or GRMZM2G036411 or GRMZM2G135498 or GRMZM2G036411 or GRMZM2G168304 or GRMZM2G036411 or GRMZM2G160417 or GRMZM2G036411 or GRMZM2G156620 or GRMZM2G036411 or GRMZM2G477683 or GRMZM2G036411 or GRMZM2G007757 or GRMZM2G036411 or GRMZM2G569948 or GRMZM2G036411 or GRMZM5G894016 or GRMZM2G036411 or GRMZM2G003501 or GRMZM2G036411 or GRMZM2G062718 or GRMZM2G036411 or GRMZM2G409312 or GRMZM2G036411 or GRMZM2G022563 or GRMZM2G036411 or GRMZM2G124335 or GRMZM2G036411 or GRMZM2G445602 or GRMZM2G036411 or GRMZM2G164974 or GRMZM2G036411 or GRMZM2G149636 or GRMZM2G036411 or GRMZM2G003138 or GRMZM2G036411 or GRMZM2G063024 or GRMZM2G036411 or GRMZM2G380650 or GRMZM2G036411 or GRMZM2G167438 or GRMZM2G060481 or GRMZM2G393897 or GRMZM2G060481 or GRMZM2G108894 or GRMZM2G060481 or GRMZM2G072205 or GRMZM2G060481 or GRMZM2G135498 or GRMZM2G060481 or GRMZM2G168304 or GRMZM2G060481 or GRMZM2G160417 or GRMZM2G060481 or GRMZM2G156620 or GRMZM2G060481 or GRMZM2G477683 or GRMZM2G060481 or GRMZM2G007757 or GRMZM2G060481 or GRMZM2G569948 or GRMZM2G060481 or GRMZM5G894016 or GRMZM2G060481 or GRMZM2G003501 or GRMZM2G060481 or GRMZM2G062718 or GRMZM2G060481 or GRMZM2G409312 or GRMZM2G060481 or GRMZM2G022563 or GRMZM2G060481 or GRMZM2G124335 or GRMZM2G060481 or GRMZM2G445602 or GRMZM2G060481 or GRMZM2G164974 or GRMZM2G060481 or GRMZM2G149636 or GRMZM2G060481 or GRMZM2G003138 or GRMZM2G060481 or GRMZM2G063024 or GRMZM2G060481 or GRMZM2G380650 or GRMZM2G060481 or GRMZM2G167438 or GRMZM2G393897 or GRMZM2G108894 or GRMZM2G393897 or GRMZM2G072205 or GRMZM2G393897 or GRMZM2G135498 or GRMZM2G393897 or GRMZM2G168304 or GRMZM2G393897 or GRMZM2G160417 or GRMZM2G393897 or GRMZM2G156620 or GRMZM2G393897 or GRMZM2G477683 or GRMZM2G393897 or GRMZM2G007757 or GRMZM2G393897 or GRMZM2G569948 or GRMZM2G393897 or GRMZM5G894016 or GRMZM2G393897 or GRMZM2G003501 or GRMZM2G393897 or GRMZM2G062718 or GRMZM2G393897 or GRMZM2G409312 or GRMZM2G393897 or GRMZM2G022563 or GRMZM2G393897 or GRMZM2G124335 or GRMZM2G393897 or GRMZM2G445602 or GRMZM2G393897 or GRMZM2G164974 or GRMZM2G393897 or GRMZM2G149636 or GRMZM2G393897 or GRMZM2G003138 or GRMZM2G393897 or GRMZM2G063024 or GRMZM2G393897 or GRMZM2G380650 or GRMZM2G393897 or GRMZM2G167438 or GRMZM2G108894 or GRMZM2G072205 or GRMZM2G108894 or GRMZM2G135498 or GRMZM2G108894 or GRMZM2G168304 or GRMZM2G108894 or GRMZM2G160417 or GRMZM2G108894 or GRMZM2G156620 or GRMZM2G108894 or GRMZM2G477683 or GRMZM2G108894 or GRMZM2G007757 or GRMZM2G108894 or GRMZM2G569948 or GRMZM2G108894 or GRMZM5G894016 or GRMZM2G108894 or GRMZM2G003501 or GRMZM2G108894 or GRMZM2G062718 or GRMZM2G108894 or GRMZM2G409312 or GRMZM2G108894 or GRMZM2G022563 or GRMZM2G108894 or GRMZM2G124335 or GRMZM2G108894 or GRMZM2G445602 or GRMZM2G108894 or GRMZM2G164974 or GRMZM2G108894 or GRMZM2G149636 or GRMZM2G108894 or GRMZM2G003138 or GRMZM2G108894 or GRMZM2G063024 or GRMZM2G108894 or GRMZM2G380650 or GRMZM2G108894 or GRMZM2G167438 or GRMZM2G072205 or GRMZM2G135498 or GRMZM2G072205 or GRMZM2G168304 or GRMZM2G072205 or GRMZM2G160417 or GRMZM2G072205 or GRMZM2G156620 or GRMZM2G072205 or GRMZM2G477683 or GRMZM2G072205 or GRMZM2G007757 or GRMZM2G072205 or GRMZM2G569948 or GRMZM2G072205 or GRMZM5G894016 or GRMZM2G072205 or GRMZM2G003501 or GRMZM2G072205 or GRMZM2G062718 or GRMZM2G072205 or GRMZM2G409312 or GRMZM2G072205 or GRMZM2G022563 or GRMZM2G072205 or GRMZM2G124335 or GRMZM2G072205 or GRMZM2G445602 or GRMZM2G072205 or GRMZM2G164974 or GRMZM2G072205 or GRMZM2G149636 or GRMZM2G072205 or GRMZM2G003138 or GRMZM2G072205 or GRMZM2G063024 or GRMZM2G072205 or GRMZM2G380650 or GRMZM2G072205 or GRMZM2G167438 or GRMZM2G135498 or GRMZM2G168304 or GRMZM2G135498 or GRMZM2G160417 or GRMZM2G135498 or GRMZM2G156620 or GRMZM2G135498 or GRMZM2G477683 or GRMZM2G135498 or GRMZM2G007757 or GRMZM2G135498 or GRMZM2G569948 or GRMZM2G135498 or GRMZM5G894016 or GRMZM2G135498 or GRMZM2G003501 or GRMZM2G135498 or GRMZM2G062718 or GRMZM2G135498 or GRMZM2G409312 or GRMZM2G135498 or GRMZM2G022563 or GRMZM2G135498 or GRMZM2G124335 or GRMZM2G135498 or GRMZM2G445602 or GRMZM2G135498 or GRMZM2G164974 or GRMZM2G135498 or GRMZM2G149636 or GRMZM2G135498 or GRMZM2G003138 or GRMZM2G135498 or GRMZM2G063024 or GRMZM2G135498 or GRMZM2G380650 or GRMZM2G135498 or GRMZM2G167438 or GRMZM2G168304 or GRMZM2G160417 or GRMZM2G168304 or GRMZM2G156620 or GRMZM2G168304 or GRMZM2G477683 or GRMZM2G168304 or GRMZM2G007757 or GRMZM2G168304 or GRMZM2G569948 or GRMZM2G168304 or GRMZM5G894016 or GRMZM2G168304 or GRMZM2G003501 or GRMZM2G168304 or GRMZM2G062718 or GRMZM2G168304 or GRMZM2G409312 or GRMZM2G168304 or GRMZM2G022563 or GRMZM2G168304 or GRMZM2G124335 or GRMZM2G168304 or GRMZM2G445602 or GRMZM2G168304 or GRMZM2G164974 or GRMZM2G168304 or GRMZM2G149636 or GRMZM2G168304 or GRMZM2G003138 or GRMZM2G168304 or GRMZM2G063024 or GRMZM2G168304 or GRMZM2G380650 or GRMZM2G168304 or GRMZM2G167438 or GRMZM2G160417 or GRMZM2G156620 or GRMZM2G160417 or GRMZM2G477683 or GRMZM2G160417 or GRMZM2G007757 or GRMZM2G160417 or GRMZM2G569948 or GRMZM2G160417 or GRMZM5G894016 or GRMZM2G160417 or GRMZM2G003501 or GRMZM2G160417 or GRMZM2G062718 or GRMZM2G160417 or GRMZM2G409312 or GRMZM2G160417 or GRMZM2G022563 or GRMZM2G160417 or GRMZM2G124335 or GRMZM2G160417 or GRMZM2G445602 or GRMZM2G160417 or GRMZM2G164974 or GRMZM2G160417 or GRMZM2G149636 or GRMZM2G160417 or GRMZM2G003138 or GRMZM2G160417 or GRMZM2G063024 or GRMZM2G160417 or GRMZM2G380650 or GRMZM2G160417 or GRMZM2G167438 or GRMZM2G156620 or GRMZM2G477683 or GRMZM2G156620 or GRMZM2G007757 or GRMZM2G156620 or GRMZM2G569948 or GRMZM2G156620 or GRMZM5G894016 or GRMZM2G156620 or GRMZM2G003501 or GRMZM2G156620 or GRMZM2G062718 or GRMZM2G156620 or GRMZM2G409312 or GRMZM2G156620 or GRMZM2G022563 or GRMZM2G156620 or GRMZM2G124335 or GRMZM2G156620 or GRMZM2G445602 or GRMZM2G156620 or GRMZM2G164974 or GRMZM2G156620 or GRMZM2G149636 or GRMZM2G156620 or GRMZM2G003138 or GRMZM2G156620 or GRMZM2G063024 or GRMZM2G156620 or GRMZM2G380650 or GRMZM2G156620 or GRMZM2G167438 or GRMZM2G477683 or GRMZM2G007757 or GRMZM2G477683 or GRMZM2G569948 or GRMZM2G477683 or GRMZM5G894016 or GRMZM2G477683 or GRMZM2G003501 or GRMZM2G477683 or GRMZM2G062718 or GRMZM2G477683 or GRMZM2G409312 or GRMZM2G477683 or GRMZM2G022563 or GRMZM2G477683 or GRMZM2G124335 or GRMZM2G477683 or GRMZM2G445602 or GRMZM2G477683 or GRMZM2G164974 or GRMZM2G477683 or GRMZM2G149636 or GRMZM2G477683 or GRMZM2G003138 or GRMZM2G477683 or GRMZM2G063024 or GRMZM2G477683 or GRMZM2G380650 or GRMZM2G477683 or GRMZM2G167438 or GRMZM2G007757 or GRMZM2G569948 or GRMZM2G007757 or GRMZM5G894016 or GRMZM2G007757 or GRMZM2G003501 or GRMZM2G007757 or GRMZM2G062718 or GRMZM2G007757 or GRMZM2G409312 or GRMZM2G007757 or GRMZM2G022563 or GRMZM2G007757 or GRMZM2G124335 or GRMZM2G007757 or GRMZM2G445602 or GRMZM2G007757 or GRMZM2G164974 or GRMZM2G007757 or GRMZM2G149636 or GRMZM2G007757 or GRMZM2G003138 or GRMZM2G007757 or GRMZM2G063024 or GRMZM2G007757 or GRMZM2G380650 or GRMZM2G007757 or GRMZM2G167438 or GRMZM2G569948 or GRMZM5G894016 or GRMZM2G569948 or GRMZM2G003501 or GRMZM2G569948 or GRMZM2G062718 or GRMZM2G569948 or GRMZM2G409312 or GRMZM2G569948 or GRMZM2G022563 or GRMZM2G569948 or GRMZM2G124335 or GRMZM2G569948 or GRMZM2G445602 or GRMZM2G569948 or GRMZM2G164974 or GRMZM2G569948 or GRMZM2G149636 or GRMZM2G569948 or GRMZM2G003138 or GRMZM2G569948 or GRMZM2G063024 or GRMZM2G569948 or GRMZM2G380650 or GRMZM2G569948 or GRMZM2G167438 or GRMZM5G894016 or GRMZM2G003501 or GRMZM5G894016 or GRMZM2G062718 or GRMZM5G894016 or GRMZM2G409312 or GRMZM5G894016 or GRMZM2G022563 or GRMZM5G894016 or GRMZM2G124335 or GRMZM5G894016 or GRMZM2G445602 or GRMZM5G894016 or GRMZM2G164974 or GRMZM5G894016 or GRMZM2G149636 or GRMZM5G894016 or GRMZM2G003138 or GRMZM5G894016 or GRMZM2G063024 or GRMZM5G894016 or GRMZM2G380650 or GRMZM5G894016 or GRMZM2G167438 or GRMZM2G003501 or GRMZM2G062718 or GRMZM2G003501 or GRMZM2G409312 or GRMZM2G003501 or GRMZM2G022563 or GRMZM2G003501 or GRMZM2G124335 or GRMZM2G003501 or GRMZM2G445602 or GRMZM2G003501 or GRMZM2G164974 or GRMZM2G003501 or GRMZM2G149636 or GRMZM2G003501 or GRMZM2G003138 or GRMZM2G003501 or GRMZM2G063024 or GRMZM2G003501 or GRMZM2G380650 or GRMZM2G003501 or GRMZM2G167438 or GRMZM2G062718 or GRMZM2G409312 or GRMZM2G062718 or GRMZM2G022563 or GRMZM2G062718 or GRMZM2G124335 or GRMZM2G062718 or GRMZM2G445602 or GRMZM2G062718 or GRMZM2G164974 or GRMZM2G062718 or GRMZM2G149636 or GRMZM2G062718 or GRMZM2G003138 or GRMZM2G062718 or GRMZM2G063024 or GRMZM2G062718 or GRMZM2G380650 or GRMZM2G062718 or GRMZM2G167438 or GRMZM2G409312 or GRMZM2G022563 or GRMZM2G409312 or GRMZM2G124335 or GRMZM2G409312 or GRMZM2G445602 or GRMZM2G409312 or GRMZM2G164974 or GRMZM2G409312 or GRMZM2G149636 or GRMZM2G409312 or GRMZM2G003138 or GRMZM2G409312 or GRMZM2G063024 or GRMZM2G409312 or GRMZM2G380650 or GRMZM2G409312 or GRMZM2G167438 or GRMZM2G022563 or GRMZM2G124335 or GRMZM2G022563 or GRMZM2G445602 or GRMZM2G022563 or GRMZM2G164974 or GRMZM2G022563 or GRMZM2G149636 or GRMZM2G022563 or GRMZM2G003138 or GRMZM2G022563 or GRMZM2G063024 or GRMZM2G022563 or GRMZM2G380650 or GRMZM2G022563 or GRMZM2G167438 or GRMZM2G124335 or GRMZM2G445602 or GRMZM2G124335 or GRMZM2G164974 or GRMZM2G124335 or GRMZM2G149636 or GRMZM2G124335 or GRMZM2G003138 or GRMZM2G124335 or GRMZM2G063024 or GRMZM2G124335 or GRMZM2G380650 or GRMZM2G124335 or GRMZM2G167438 or GRMZM2G445602 or GRMZM2G164974 or GRMZM2G445602 or GRMZM2G149636 or GRMZM2G445602 or GRMZM2G003138 or GRMZM2G445602 or GRMZM2G063024 or GRMZM2G445602 or GRMZM2G380650 or GRMZM2G445602 or GRMZM2G167438 or GRMZM2G164974 or GRMZM2G149636 or GRMZM2G164974 or GRMZM2G003138 or GRMZM2G164974 or GRMZM2G063024 or GRMZM2G164974 or GRMZM2G380650 or GRMZM2G164974 or GRMZM2G167438 or GRMZM2G149636 or GRMZM2G003138 or GRMZM2G149636 or GRMZM2G063024 or GRMZM2G149636 or GRMZM2G380650 or GRMZM2G149636 or GRMZM2G167438 or GRMZM2G003138 or GRMZM2G063024 or GRMZM2G003138 or GRMZM2G380650 or GRMZM2G003138 or GRMZM2G167438 or GRMZM2G063024 or GRMZM2G380650 or GRMZM2G063024 or GRMZM2G167438 or GRMZM2G380650 or GRMZM2G167438